Cardiolipin Biosynthesis CL(18:4(6Z,9Z,12Z,15Z)/20:5(5Z,8Z,11Z,14Z,17Z)/18:1(9Z)/20:2(11Z,14Z)) (PW222000)

Organism: Homo sapiens
Category: Metabolic

Summary
Cardiolipin (CL) is an important component of the inner mitochondrial membrane where it constitutes about 20% of the total lipid composition. It is essential for the optimal function of numerous enzymes that are involved in mitochondrial energy metabolism (Wikipedia). Cardiolipin biosynthesis occurs mainly in the mitochondria, but there also exists an alternative synthesis route for CDP-diacylglycerol that takes place in the endoplasmic reticulum. This second route may supplement this pathway. All membrane-localized enzymes are coloured dark green in the image. First, dihydroxyacetone phosphate (or glycerone phosphate) from glycolysis is used by the cytosolic enzyme glycerol-3-phosphate dehydrogenase [NAD(+)] to synthesize sn-glycerol 3-phosphate. Second, the mitochondrial outer membrane enzyme glycerol-3-phosphate acyltransferase esterifies an acyl-group to the sn-1 position of sn-glycerol 3-phosphate to form 1-acyl-sn-glycerol 3-phosphate (lysophosphatidic acid or LPA). Third, the enzyme 1-acyl-sn-glycerol-3-phosphate acyltransferase converts LPA into phosphatidic acid (PA or 1,2-diacyl-sn-glycerol 3-phosphate) by esterifying an acyl-group to the sn-2 position of the glycerol backbone. PA is then transferred to the inner mitochondrial membrane to continue cardiolipin synthesis. Fourth, magnesium-dependent phosphatidate cytidylyltransferase catalyzes the conversion of PA into CDP-diacylglycerol. Fifth, CDP-diacylglycerol--glycerol-3-phosphate 3-phosphatidyltransferase synthesizes phosphatidylglycerophosphate (PGP). Sixth, phosphatidylglycerophosphatase and protein-tyrosine phosphatase dephosphorylates PGP to form phosphatidylglycerol (PG). Last, cardiolipin synthase catalyzes the synthesis of cardiolipin by transferring a phosphatidyl group from a second CDP-diacylglycerol to PG. It requires a divalent metal cation cofactor.

Reactions among these elements
1. Dihydroxyacetone phosphate + NADH => Glycerol 3-phosphate + NAD; catalyst: Glycerol-3-phosphate dehydrogenase [NAD(+)], cytoplasmic (GPD1)
2. Stearidonoyl-CoA + Glycerol 3-phosphate => Coenzyme A + LysoPA(18:4(6Z,9Z,12Z,15Z)/0:0); catalyst: Glycerol-3-phosphate acyltransferase (GPAM)
3. LysoPA(18:4(6Z,9Z,12Z,15Z)/0:0) + Eicosapentaenoyl-CoA => Coenzyme A + PA(18:4(6Z,9Z,12Z,15Z)/20:5(5Z,8Z,11Z,14Z,17Z)); catalyst: 1-Acyl-sn-glycerol-3-phosphate acyltransferase epsilon

Proteins
Glycerol-3-phosphate dehydrogenase [NAD(+)], cytoplasmic (GPD1, P21695); 1-Acyl-sn-glycerol-3-phosphate acyltransferase epsilon (AGPAT5, Q9NUQ2); Phosphatidate cytidylyltransferase 2 (CDS2, O95674); CDP-diacylglycerol--glycerol-3-phosphate 3-phosphatidyltransferase, mitochondrial (PGS1, Q32NB8); Phosphatidylglycerophosphatase and protein-tyrosine phosphatase 1 (PTPMT1, Q8WUK0); Cardiolipin synthase (CRLS1, Q9UJA2); Glycerol-3-phosphate acyltransferase

Genes in the diagram
GPAM

Metabolites
Coenzyme A; Cytidine monophosphate; Cytidine triphosphate; Dihydroxyacetone phosphate; Eicosapentaenoyl-CoA; Glycerol 3-phosphate; Hydrogen Ion; LysoPA(18:4(6Z,9Z,12Z,15Z)/0:0); NAD; NADH; PA(18:4(6Z,9Z,12Z,15Z)/20:5(5Z,8Z,11Z,14Z,17Z)); PG(16:0/16:0); Phosphate; Pyrophosphate; Stearidonoyl-CoA; Water

References
PMID 16678169, PMID 21173190, PMID 22409430, PMID 16460752